One subsystem of Bacteroides_uniformis (ChildrenGutMicrobialGEMs), a genome-scale metabolic model of Bacteroides uniformis: 6 reactions.

reaction | equation | compartment | EC | gene rule | PMID
Acetyl-CoA:formate C-acetyltransferase | Formate + Acetyl-CoA ⇌ CoA + Pyruvate | cyrosol | 2.3.1.54 | - | -
Lactate ferricytochrome c 2 oxidoreductase | 2 Cytochrome c3+ + D-Lactate ⇌ 2 H+ + Pyruvate + 2 Cytochrome c2+ | cyrosol | 1.1.2.4 | - | -
Lactate NAD oxidoreductase | NAD + D-Lactate ⇌ H+ + NADH + Pyruvate | cyrosol | 1.1.1.28 | - | -
ATP:pyruvate,orthophosphate phosphotransferase | H+ + ATP + Phosphate + Pyruvate ⇌ PPi + Phosphoenolpyruvate + AMP | cyrosol | 2.7.9.1 | - | -
(S)-Malate:NADP+ oxidoreductase(oxaloacetate-decarboxylating) | NADP + L-Malate → CO2 + NADPH + Pyruvate | cyrosol | 1.1.1.38 | - | -
Oxaloacetate carboxy-lyase | H+ + Oxaloacetate → CO2 + Pyruvate | cyrosol | 1.1.1.38 | - | -

Subsystem: Pyruvate metabolism